Microbial metabolism in diverse environments - Phytobacter sp. MRY16-398 (part 1 of 2)
KEGG pathway mety01120
Organism: Phytobacter sp. MRY16-398 (Prokaryotes > Bacteria > Enterobacteria > Phytobacter)
Genes are placed on KEGG's reference pathway by orthology. The organism may not use every step.
Class: Pathway map

[Pentose phosphate pathway (Pentose phosphate cycle) (module M00004, complete in this genome)]
1) beta-D-Glucose 6-phosphate <=> D-Glucono-1,5-lactone 6-phosphate. beta-D-Glucose 6-phosphate + NADP+ <=> D-Glucono-1,5-lactone 6-phosphate + NADPH + H+ (R02736, EC 1.1.1.363, 1.1.1.49). Catalysed by glucose-6-phosphate 1-dehydrogenase: zwf (MRY16398_35610). Alternatively: beta-D-Glucose 6-phosphate + NAD+ <=> D-Glucono-1,5-lactone 6-phosphate + NADH + H+ (R10907, EC 1.1.1.363). Catalysed by glucose-6-phosphate 1-dehydrogenase: zwf.
2) D-Glucono-1,5-lactone 6-phosphate <=> 6-Phospho-D-gluconate. D-Glucono-1,5-lactone 6-phosphate + H2O <=> 6-Phospho-D-gluconate (R02035, EC 3.1.1.31). Catalysed by 6-phosphogluconolactonase: pgl (MRY16398_40010).
3) 6-Phospho-D-gluconate <=> D-Ribulose 5-phosphate. 6-Phospho-D-gluconate + NADP+ <=> D-Ribulose 5-phosphate + CO2 + NADPH + H+ (R01528, EC 1.1.1.44). Catalysed by 6-phosphogluconate dehydrogenase: gnd (MRY16398_18090). Alternatively: 6-Phospho-D-gluconate + NAD+ <=> D-Ribulose 5-phosphate + CO2 + NADH + H+ (R10221, EC 1.1.1.343). Catalysed by 6-phosphogluconate dehydrogenase: gnd.
4) D-Ribulose 5-phosphate <=> D-Xylulose 5-phosphate (R01529, EC 5.1.3.1). Catalysed by ribulose-phosphate 3-epimerase: MRY16398_04090.
5) From the product of step 3: D-Ribulose 5-phosphate <=> D-Ribose 5-phosphate. D-Ribose 5-phosphate <=> D-Ribulose 5-phosphate (R01056, EC 5.3.1.6). Catalysed by ribose 5-phosphate isomerase A: rpiA (MRY16398_09030).
6) D-Ribose 5-phosphate + D-Xylulose 5-phosphate <=> Sedoheptulose 7-phosphate + D-Glyceraldehyde 3-phosphate. Sedoheptulose 7-phosphate + D-Glyceraldehyde 3-phosphate <=> D-Ribose 5-phosphate + D-Xylulose 5-phosphate (R01641, EC 2.2.1.1). Catalysed by transketolase: MRY16398_08950, MRY16398_14530, tklB (MRY16398_20280), MRY16398_20290, MRY16398_41650, MRY16398_41660.
7) Sedoheptulose 7-phosphate + D-Glyceraldehyde 3-phosphate <=> D-Erythrose 4-phosphate + D-Fructose 6-phosphate (R08575, EC 2.2.1.2). Catalysed by transaldolase: tal (MRY16398_14540), talB (MRY16398_48200).
8) D-Erythrose 4-phosphate + D-Xylulose 5-phosphate <=> D-Fructose 6-phosphate + D-Glyceraldehyde 3-phosphate. D-Fructose 6-phosphate + D-Glyceraldehyde 3-phosphate <=> D-Erythrose 4-phosphate + D-Xylulose 5-phosphate (R01067, EC 2.2.1.1). Catalysed by transketolase: MRY16398_08950, MRY16398_14530, tklB, MRY16398_20290, MRY16398_41650, MRY16398_41660.
9) D-Fructose 6-phosphate <=> alpha-D-Glucose 6-phosphate. alpha-D-Glucose 6-phosphate <=> D-Fructose 6-phosphate (R13199, EC 5.3.1.9). Catalysed by glucose-6-phosphate isomerase: pgi (MRY16398_53310).
10) alpha-D-Glucose 6-phosphate <=> beta-D-Glucose 6-phosphate (R02739, EC 5.1.3.15, 5.3.1.9). Catalysed by glucose-6-phosphate 1-epimerase: MRY16398_22040; glucose-6-phosphate isomerase: pgi.

[Ascorbate degradation, ascorbate => D-xylulose-5P (module M00550, complete in this genome)]
1) Ascorbate <=> L-Ascorbate 6-phosphate. Protein N(pi)-phospho-L-histidine + Ascorbate <=> Protein histidine + L-Ascorbate 6-phosphate (R07671, EC 2.7.1.194). Catalysed by ascorbate PTS system EIIA or EIIAB component: MRY16398_50640, MRY16398_55760; ascorbate PTS system EIIB component: ulaB (MRY16398_50650), MRY16398_55800; ascorbate PTS system EIIC component: ulaA (MRY16398_50660), ulaA (MRY16398_53780), MRY16398_55790.
2) L-Ascorbate 6-phosphate <=> 3-Dehydro-L-gulonate 6-phosphate. L-Ascorbate 6-phosphate + H2O <=> 3-Dehydro-L-gulonate 6-phosphate (R07677, EC 3.1.1.-). Catalysed by L-ascorbate 6-phosphate lactonase: MRY16398_50670.
3) 3-Dehydro-L-gulonate 6-phosphate <=> L-Xylulose 5-phosphate. 3-Dehydro-L-gulonate 6-phosphate + H+ <=> L-Xylulose 5-phosphate + CO2 (R07125, EC 4.1.1.85). Catalysed by 3-dehydro-L-gulonate-6-phosphate decarboxylase: MRY16398_01620, ulaD (MRY16398_50630).
4) L-Xylulose 5-phosphate <=> L-Ribulose 5-phosphate. L-Ribulose 5-phosphate <=> L-Xylulose 5-phosphate (R03244, EC 5.1.3.22). Catalysed by L-ribulose-5-phosphate 3-epimerase: sgbU (MRY16398_01610), ulaE (MRY16398_50620).
5) L-Ribulose 5-phosphate <=> D-Xylulose 5-phosphate (R05850, EC 5.1.3.4). Catalysed by L-ribulose-5-phosphate 4-epimerase: MRY16398_01600, araD (MRY16398_47620), ulaF (MRY16398_50610).

[Galacturonate degradation, bacteria, galacturonate => pyruvate + glyceraldehyde-3P (module M00631, complete in this genome)]
1) D-Galacturonate <=> D-Tagaturonate (R01983, EC 5.3.1.12). Catalysed by glucuronate isomerase: uxaC (MRY16398_06520), uxaC (MRY16398_07440).
2) D-Tagaturonate <=> D-Altronate. D-Altronate + NAD+ <=> D-Tagaturonate + NADH + H+ (R02555, EC 1.1.1.58). Catalysed by tagaturonate reductase: uxaB (MRY16398_27580).
3) D-Altronate <=> 2-Dehydro-3-deoxy-D-gluconate. D-Altronate <=> 2-Dehydro-3-deoxy-D-gluconate + H2O (R01540, EC 4.2.1.7). Catalysed by altronate hydrolase: MRY16398_06530.
4) 2-Dehydro-3-deoxy-D-gluconate <=> 2-Dehydro-3-deoxy-6-phospho-D-gluconate. ATP + 2-Dehydro-3-deoxy-D-gluconate <=> ADP + 2-Dehydro-3-deoxy-6-phospho-D-gluconate (R01541, EC 2.7.1.45). Catalysed by 2-dehydro-3-deoxygluconokinase: MRY16398_01970, kdgK (MRY16398_02420).
5) 2-Dehydro-3-deoxy-6-phospho-D-gluconate <=> Pyruvate + D-Glyceraldehyde 3-phosphate. 2-Dehydro-3-deoxy-6-phospho-D-gluconate <=> D-Glyceraldehyde 3-phosphate + Pyruvate (R05605, EC 4.1.2.14). Catalysed by 2-dehydro-3-deoxyphosphogluconate aldolase / (4S)-4-hydroxy-2-oxoglutarate aldolase: eda (MRY16398_35590).

[Assimilatory sulfate reduction, sulfate => H2S (module M00176, complete in this genome)]
1) Sulfate <=> Adenylyl sulfate. ATP + Sulfate <=> Diphosphate + Adenylyl sulfate (R00529, EC 2.7.7.4). Catalysed by sulfate adenylyltransferase subunit 1: cysN (MRY16398_10480); sulfate adenylyltransferase subunit 2: cysD (MRY16398_10470).
2) Adenylyl sulfate <=> 3'-Phosphoadenylyl sulfate. ATP + Adenylyl sulfate <=> ADP + 3'-Phosphoadenylyl sulfate (R00509, EC 2.7.1.25). Catalysed by adenylylsulfate kinase: cysC (MRY16398_10490).
3) 3'-Phosphoadenylyl sulfate <=> Sulfite. Thioredoxin + 3'-Phosphoadenylyl sulfate <=> Thioredoxin disulfide + Sulfite + Adenosine 3',5'-bisphosphate (R02021, EC 1.8.4.8). Catalysed by phosphoadenosine phosphosulfate reductase: cysH (MRY16398_10360).
4) Sulfite <=> Hydrogen sulfide. Hydrogen sulfide + 3 NADP+ + 3 H2O <=> Sulfite + 3 NADPH + 3 H+ (R00858, EC 1.8.1.2). Catalysed by sulfite reductase (NADPH) flavoprotein alpha-component: cysJ (MRY16398_10340); sulfite reductase (NADPH) hemoprotein beta-component: cysI (MRY16398_10350).

[Assimilatory nitrate reduction, nitrate => ammonia (module M00531, complete in this genome)]
1) Nitrate <=> Nitrite. Nitrite + Acceptor + H2O <=> Nitrate + Reduced acceptor (R00798, EC 1.7.99.-). Catalysed by nitrate reductase / nitrite oxidoreductase, alpha subunit: MRY16398_30990; nitrate reductase / nitrite oxidoreductase, beta subunit: MRY16398_30980; assimilatory nitrate reductase catalytic subunit: MRY16398_31050; nitrate reductase gamma subunit: narI (MRY16398_30960).
2) Nitrite <=> Ammonia. Ammonia + 3 NAD+ + 2 H2O <=> Nitrite + 3 NADH + 3 H+ (R00787, EC 1.7.1.15, 1.7.1.4). Catalysed by nitrite reductase [NAD(P)H]: MRY16398_31060; nitrite reductase (NADH) large subunit: MRY16398_04200; nitrite reductase (NADH) small subunit: MRY16398_04190. Alternatively: Ammonia + 3 NADP+ + 2 H2O <=> Nitrite + 3 NADPH + 3 H+ (R00789, EC 1.7.1.4). Catalysed by nitrite reductase [NAD(P)H]: MRY16398_31060.

[Phosphate acetyltransferase-acetate kinase pathway, acetyl-CoA => acetate (module M00579, complete in this genome)]
1) Acetyl-CoA <=> Acetyl phosphate. Acetyl-CoA + Orthophosphate <=> CoA + Acetyl phosphate (R00230, EC 2.3.1.8). Catalysed by phosphate acetyltransferase: MRY16398_16070.
2) Acetyl phosphate <=> Acetate. ATP + Acetate <=> ADP + Acetyl phosphate (R00315, EC 2.7.2.1). Catalysed by acetate kinase: ackA (MRY16398_16080).

[CAM (Crassulacean acid metabolism), dark (module M00168, complete in this genome)]
1) Phosphoenolpyruvate + CO2 <=> Oxaloacetate. Orthophosphate + Oxaloacetate <=> H2O + Phosphoenolpyruvate + CO2 (R00345, EC 4.1.1.31). Catalysed by phosphoenolpyruvate carboxylase: ppc (MRY16398_54920).
2) Oxaloacetate <=> (S)-Malate. (S)-Malate + NAD+ <=> Oxaloacetate + NADH + H+ (R00342, EC 1.1.1.37). Catalysed by malate dehydrogenase: mdh (MRY16398_05400).

[Reductive pentose phosphate cycle (Calvin cycle) (module M00165, partly present)]
1) CO2 + D-Ribulose 1,5-bisphosphate <=> 3-Phospho-D-glycerate. Reaction R00024. No gene is listed for this step.
2) 3-Phospho-D-glycerate <=> 3-Phospho-D-glyceroyl phosphate. ATP + 3-Phospho-D-glycerate <=> ADP + 3-Phospho-D-glyceroyl phosphate (R01512, EC 2.7.2.3). Catalysed by phosphoglycerate kinase: pgk (MRY16398_08970).
3) 3-Phospho-D-glyceroyl phosphate <=> D-Glyceraldehyde 3-phosphate. D-Glyceraldehyde 3-phosphate + Orthophosphate + NAD+ <=> 3-Phospho-D-glyceroyl phosphate + NADH + H+ (R01061, EC 1.2.1.12). Catalysed by glyceraldehyde 3-phosphate dehydrogenase (phosphorylating): MRY16398_22050, MRY16398_28670, MRY16398_29900.
4) D-Glyceraldehyde 3-phosphate <=> Glycerone phosphate (R01015, EC 5.3.1.1). Catalysed by triosephosphate isomerase (TIM): tpiA (MRY16398_55330).
5) D-Glyceraldehyde 3-phosphate + Glycerone phosphate <=> D-Fructose 1,6-bisphosphate. D-Fructose 1,6-bisphosphate <=> Glycerone phosphate + D-Glyceraldehyde 3-phosphate (R01068, EC 4.1.2.13). Catalysed by fructose-bisphosphate aldolase, class II: MRY16398_00950, MRY16398_00960, MRY16398_08980, MRY16398_52140, fba (MRY16398_55780); fructose-bisphosphate aldolase, class I: MRY16398_17600.
6) D-Fructose 1,6-bisphosphate <=> D-Fructose 6-phosphate. D-Fructose 1,6-bisphosphate + H2O <=> D-Fructose 6-phosphate + Orthophosphate (R00762, EC 3.1.3.11). Catalysed by fructose-1,6-bisphosphatase II: glpX (MRY16398_55290); fructose-1,6-bisphosphatase I: fbp (MRY16398_50220).
7) D-Fructose 6-phosphate + D-Glyceraldehyde 3-phosphate <=> D-Erythrose 4-phosphate + D-Xylulose 5-phosphate. Reaction R01067 (MRY16398_08950, MRY16398_14530, tklB, MRY16398_20290, MRY16398_41650, MRY16398_41660), as in step 8 of module M00004.
8) D-Erythrose 4-phosphate + Glycerone phosphate <=> Sedoheptulose 1,7-bisphosphate. Sedoheptulose 1,7-bisphosphate <=> Glycerone phosphate + D-Erythrose 4-phosphate (R01829, EC 4.1.2.13). Catalysed by fructose-bisphosphate aldolase, class II: MRY16398_00950, MRY16398_00960, MRY16398_08980, MRY16398_52140, fba; fructose-bisphosphate aldolase, class I: MRY16398_17600.
9) From the product of step 7: D-Erythrose 4-phosphate + D-Fructose 6-phosphate <=> Sedoheptulose 7-phosphate + D-Glyceraldehyde 3-phosphate. Reaction R08575 (tal, talB), as in step 7 of module M00004.
10) From the product of step 8: Sedoheptulose 1,7-bisphosphate <=> Sedoheptulose 7-phosphate. Reaction R01845. No gene is listed for this step.
11) Sedoheptulose 7-phosphate + D-Glyceraldehyde 3-phosphate <=> D-Ribose 5-phosphate + D-Xylulose 5-phosphate. Reaction R01641 (MRY16398_08950, MRY16398_14530, tklB, MRY16398_20290, MRY16398_41650, MRY16398_41660), as in step 6 of module M00004.
12) D-Ribose 5-phosphate <=> D-Ribulose 5-phosphate. Reaction R01056 (rpiA), as in step 5 of module M00004.
13) From the product of step 11: D-Xylulose 5-phosphate <=> D-Ribulose 5-phosphate. Reaction R01529 (MRY16398_04090), as in step 4 of module M00004.
14) D-Ribulose 5-phosphate <=> D-Ribulose 1,5-bisphosphate. ATP + D-Ribulose 5-phosphate <=> ADP + D-Ribulose 1,5-bisphosphate (R01523, EC 2.7.1.19). Catalysed by phosphoribulokinase: prkB (MRY16398_04300).

[Reductive citrate cycle (Arnon-Buchanan cycle) (module M00173, partly present)]
1) Acetyl-CoA <=> Pyruvate. 2 Reduced ferredoxin + Acetyl-CoA + CO2 + 2 H+ <=> 2 Oxidized ferredoxin + Pyruvate + CoA (R01196, EC 1.2.7.1). Catalysed by pyruvate-ferredoxin/flavodoxin oxidoreductase: nifJ2 (MRY16398_27910), ydbK (MRY16398_30070). Alternatively: Pyruvate + CoA + Oxidized flavodoxin <=> Acetyl-CoA + CO2 + Reduced flavodoxin (R10866, EC 1.2.8.1). Catalysed by pyruvate-ferredoxin/flavodoxin oxidoreductase: nifJ2, ydbK.
2) Pyruvate <=> Phosphoenolpyruvate. ATP + Pyruvate + H2O <=> AMP + Phosphoenolpyruvate + Orthophosphate (R00199, EC 2.7.9.2). Catalysed by pyruvate, water dikinase: MRY16398_23180.
3) Phosphoenolpyruvate <=> Oxaloacetate. Reaction R00345 (ppc), as in step 1 of module M00168.
4) Oxaloacetate <=> (S)-Malate. Reaction R00342 (mdh), as in step 2 of module M00168.
5) (S)-Malate <=> Fumarate. (S)-Malate <=> Fumarate + H2O (R01082, EC 4.2.1.2). Catalysed by fumarate hydratase D: MRY16398_22630; fumarate hydratase, class I: MRY16398_23870, MRY16398_32650; fumarate hydratase, class II: fumC (MRY16398_23880).
6) Fumarate <=> Succinate. Quinone + Succinate <=> Hydroquinone + Fumarate (R02164, EC 1.3.5.1). Catalysed by succinate dehydrogenase flavoprotein subunit: MRY16398_05540, sdhA (MRY16398_40380); succinate dehydrogenase iron-sulfur subunit: sdhB (MRY16398_40370); succinate dehydrogenase cytochrome b subunit: sdhC (MRY16398_40400); succinate dehydrogenase membrane anchor subunit: sdhD (MRY16398_40390); succinate dehydrogenase flavoprotein subunit: MRY16398_51010; succinate dehydrogenase iron-sulfur subunit: MRY16398_51020; succinate dehydrogenase subunit C: frdC (MRY16398_51030); succinate dehydrogenase subunit D: frdD (MRY16398_51040).
7) Succinate <=> Succinyl-CoA. ATP + Succinate + CoA <=> ADP + Orthophosphate + Succinyl-CoA (R00405, EC 6.2.1.5). Catalysed by succinyl-CoA synthetase alpha subunit: sucD (MRY16398_40330); succinyl-CoA synthetase beta subunit: sucC (MRY16398_40340).
8) Succinyl-CoA <=> 2-Oxoglutarate. Reaction R01197. No gene is listed for this step.
9) 2-Oxoglutarate <=> Isocitrate. Isocitrate + NADP+ <=> 2-Oxoglutarate + CO2 + NADPH + H+ (R00267, EC 1.1.1.42). Catalysed by isocitrate dehydrogenase: MRY16398_21770.
10) Isocitrate <=> cis-Aconitate. Isocitrate <=> cis-Aconitate + H2O (R01900, EC 4.2.1.3). Catalysed by aconitate hydratase: MRY16398_30520; aconitate hydratase 2 / 2-methylisocitrate dehydratase: acnB (MRY16398_42980), MRY16398_46990.
11) cis-Aconitate <=> Citrate. Citrate <=> cis-Aconitate + H2O (R01325, EC 4.2.1.3). Catalysed by aconitate hydratase: MRY16398_30520; aconitate hydratase 2 / 2-methylisocitrate dehydratase: acnB, MRY16398_46990.
12) Citrate <=> (3S)-Citryl-CoA. Reaction R01322. No gene is listed for this step.
13) (3S)-Citryl-CoA <=> Oxaloacetate + Acetyl-CoA. Reaction R00354. No gene is listed for this step.

[Formaldehyde assimilation, serine pathway (module M00346, partly present)]
1) Glycine <=> L-Serine. 5,10-Methylenetetrahydrofolate + Glycine + H2O <=> Tetrahydrofolate + L-Serine (R00945, EC 2.1.2.1). Catalysed by glycine hydroxymethyltransferase: glyA (MRY16398_13510).
2) L-Serine <=> Hydroxypyruvate. Reaction R00588. No gene is listed for this step.
3) Hydroxypyruvate <=> D-Glycerate. D-Glycerate + NAD+ <=> Hydroxypyruvate + NADH + H+ (R01388, EC 1.1.1.29, 1.1.1.81). Catalysed by glycerate dehydrogenase: MRY16398_44940; glyoxylate/hydroxypyruvate/2-ketogluconate reductase: ghrB (MRY16398_01950); glyoxylate/hydroxypyruvate reductase: ghrA (MRY16398_20700), MRY16398_31730.
4) D-Glycerate <=> 2-Phospho-D-glycerate. D-Glycerate + ATP <=> 2-Phospho-D-glycerate + ADP (R08572, EC 2.7.1.165). Catalysed by glycerate 2-kinase: MRY16398_06360, MRY16398_10240; glycerate 2-kinase: MRY16398_p12280.
5) 2-Phospho-D-glycerate <=> Phosphoenolpyruvate. 2-Phospho-D-glycerate <=> Phosphoenolpyruvate + H2O (R00658, EC 4.2.1.11). Catalysed by enolase 1/2/3: eno (MRY16398_10300), eno (MRY16398_44920).
6) Phosphoenolpyruvate <=> Oxaloacetate. Reaction R00345 (ppc), as in step 1 of module M00168.
7) Oxaloacetate <=> (S)-Malate. Reaction R00342 (mdh), as in step 2 of module M00168.
8) (S)-Malate <=> L-Malyl-CoA. Reaction R01256. No gene is listed for this step.
9) L-Malyl-CoA <=> Glyoxylate. Reaction R00473. No gene is listed for this step.
10) Glyoxylate <=> Glycine. Reaction R00588. No gene is listed for this step.

[Methylcitrate cycle (module M00982, partly present)]
1) Oxaloacetate + Propanoyl-CoA <=> 2-Methylcitrate. Reaction R00931. No gene is listed for this step.
2) 2-Methylcitrate <=> 2-Methyl-trans-aconitate. Reaction R11263. No gene is listed for this step.
3) 2-Methyl-trans-aconitate <=> (Z)-But-2-ene-1,2,3-tricarboxylate. Reaction R11264. No gene is listed for this step.
4) (Z)-But-2-ene-1,2,3-tricarboxylate <=> (2S,3R)-3-Hydroxybutane-1,2,3-tricarboxylate. (2S,3R)-3-Hydroxybutane-1,2,3-tricarboxylate <=> (Z)-But-2-ene-1,2,3-tricarboxylate + H2O (R04425, EC 4.2.1.99). Catalysed by aconitate hydratase 2 / 2-methylisocitrate dehydratase: acnB, MRY16398_46990; aconitate hydratase A / 2-methylisocitrate dehydratase: MRY16398_30520.
5) (2S,3R)-3-Hydroxybutane-1,2,3-tricarboxylate <=> Succinate. (2S,3R)-3-Hydroxybutane-1,2,3-tricarboxylate <=> Pyruvate + Succinate (R00409, EC 4.1.3.30). Catalysed by isocitrate/methylisocitrate lyase: MRY16398_53490.
6) Succinate <=> Fumarate. Reaction R02164 (MRY16398_05540, sdhA, sdhB, sdhC, sdhD, MRY16398_51010, MRY16398_51020, frdC, frdD), as in step 6 of module M00173.
7) Fumarate <=> (S)-Malate. Reaction R01082 (MRY16398_22630, MRY16398_23870, MRY16398_32650, fumC), as in step 5 of module M00173.
8) (S)-Malate <=> Oxaloacetate. Reaction R00342 (mdh), as in step 2 of module M00168. Alternatively: (S)-Malate + Quinone <=> Oxaloacetate + Hydroquinone (R00361, EC 1.1.5.4). Catalysed by malate dehydrogenase (quinone): mqo (MRY16398_16660).

[Lysine degradation, bacteria, L-lysine => succinate (module M00956, partly present)]
1) L-Lysine <=> Cadaverine. L-Lysine <=> Cadaverine + CO2 (R00462, EC 4.1.1.18). Catalysed by lysine decarboxylase: MRY16398_46130.
2) Cadaverine <=> 5-Aminopentanal. Cadaverine + 2-Oxoglutarate <=> 5-Aminopentanal + L-Glutamate (R12214, EC 2.6.1.82). Catalysed by putrescine aminotransferase: patA (MRY16398_06840).
3) 5-Aminopentanal <=> 5-Aminopentanoate. 5-Aminopentanal + NAD+ + H2O <=> 5-Aminopentanoate + NADH + H+ (R12215, EC 1.2.1.19). Catalysed by aminobutyraldehyde dehydrogenase: prr (MRY16398_29490).
4) 5-Aminopentanoate <=> 5-Oxopentanoate. Reaction R02274. No gene is listed for this step.
5) 5-Oxopentanoate <=> Glutarate. 5-Oxopentanoate + NAD+ + H2O <=> Glutarate + NADH + H+ (R02401, EC 1.2.1.20). Catalysed by succinate-semialdehyde dehydrogenase / glutarate-semialdehyde dehydrogenase: MRY16398_05350.
6) Glutarate + 2-Oxoglutarate <=> (S)-2-Hydroxyglutarate + Succinate. Reaction R12216. No gene is listed for this step.
7) (S)-2-Hydroxyglutarate <=> 2-Oxoglutarate. Reaction R12217. No gene is listed for this step.

[Ectoine biosynthesis, aspartate => ectoine (module M00033, partly present)]
1) L-Aspartate <=> 4-Phospho-L-aspartate. ATP + L-Aspartate <=> ADP + 4-Phospho-L-aspartate (R00480, EC 2.7.2.4). Catalysed by aspartate kinase: lysC (MRY16398_28440), lysC (MRY16398_53320); bifunctional aspartokinase / homoserine dehydrogenase 1: MRY16398_48260; bifunctional aspartokinase / homoserine dehydrogenase 2: MRY16398_55110.
2) 4-Phospho-L-aspartate <=> L-Aspartate 4-semialdehyde. L-Aspartate 4-semialdehyde + Orthophosphate + NADP+ <=> 4-Phospho-L-aspartate + NADPH + H+ (R02291, EC 1.2.1.11). Catalysed by aspartate-semialdehyde dehydrogenase: asd (MRY16398_03670).
3) L-Aspartate 4-semialdehyde <=> L-2,4-Diaminobutanoate. L-Glutamate + L-Aspartate 4-semialdehyde <=> 2-Oxoglutarate + L-2,4-Diaminobutanoate (R06977, EC 2.6.1.76). Catalysed by diaminobutyrate-2-oxoglutarate transaminase: MRY16398_28450.
4) L-2,4-Diaminobutanoate <=> N(gamma)-Acetyldiaminobutyrate. Reaction R06978. No gene is listed for this step.
5) N(gamma)-Acetyldiaminobutyrate <=> Ectoine. Reaction R06979. No gene is listed for this step.

[Further reactions]
* Acetyl-CoA <=> Malonyl-CoA. ATP + Acetyl-CoA + HCO3- <=> ADP + Orthophosphate + Malonyl-CoA (R00742, EC 6.4.1.2). Catalysed by acetyl-CoA carboxylase, biotin carboxylase subunit: MRY16398_05190; acetyl-CoA carboxylase carboxyl transferase subunit alpha: accA (MRY16398_46140); acetyl-CoA carboxylase carboxyl transferase subunit beta: accD (MRY16398_15840); acetyl-CoA carboxylase biotin carboxyl carrier protein: MRY16398_05200, MRY16398_42080.
* 3-Hydroxypropionyl-CoA <=> Propenoyl-CoA. 3-Hydroxypropionyl-CoA <=> Propenoyl-CoA + H2O (R03045, EC 4.2.1.17). Catalysed by 3-hydroxyacyl-CoA dehydrogenase / enoyl-CoA hydratase / 3-hydroxybutyryl-CoA epimerase: fadJ (MRY16398_15660); 3-hydroxyacyl-CoA dehydrogenase / enoyl-CoA hydratase / 3-hydroxybutyryl-CoA epimerase / enoyl-CoA isomerase: fadB (MRY16398_53960).
* Propenoyl-CoA <=> Propanoyl-CoA. Propanoyl-CoA + NADP+ <=> Propenoyl-CoA + NADPH + H+ (R00919, EC 1.3.1.-). Catalysed by acrylyl-CoA reductase (NADPH): yhdH (MRY16398_19150).
* Crotonoyl-CoA <=> (S)-3-Hydroxybutanoyl-CoA. (S)-3-Hydroxybutanoyl-CoA <=> Crotonoyl-CoA + H2O (R03026, EC 4.2.1.17). Catalysed by 3-hydroxyacyl-CoA dehydrogenase / enoyl-CoA hydratase / 3-hydroxybutyryl-CoA epimerase: fadJ; 3-hydroxyacyl-CoA dehydrogenase / enoyl-CoA hydratase / 3-hydroxybutyryl-CoA epimerase / enoyl-CoA isomerase: fadB.
* (S)-3-Hydroxybutanoyl-CoA <=> Acetoacetyl-CoA. (S)-3-Hydroxybutanoyl-CoA + NAD+ <=> Acetoacetyl-CoA + NADH + H+ (R01975, EC 1.1.1.35). Catalysed by 3-hydroxyacyl-CoA dehydrogenase / enoyl-CoA hydratase / 3-hydroxybutyryl-CoA epimerase: fadJ; 3-hydroxyacyl-CoA dehydrogenase / enoyl-CoA hydratase / 3-hydroxybutyryl-CoA epimerase / enoyl-CoA isomerase: fadB.
* Acetoacetyl-CoA <=> Acetyl-CoA. 2 Acetyl-CoA <=> CoA + Acetoacetyl-CoA (R00238, EC 2.3.1.16, 2.3.1.9). Catalysed by acetyl-CoA C-acetyltransferase: yqeF (MRY16398_09670), MRY16398_28340; acetyl-CoA acyltransferase: fadI (MRY16398_15650), fadA (MRY16398_53970).
* 2-Hydroxymuconate <=> gamma-Oxalocrotonate (R03966, EC 5.3.2.6). Catalysed by 4-oxalocrotonate tautomerase: MRY16398_25450, pptA (MRY16398_29160).
* 2-Hydroxy-2,4-pentadienoate <=> 4-Hydroxy-2-oxopentanoate. 2-Hydroxy-2,4-pentadienoate + H2O <=> 4-Hydroxy-2-oxopentanoate (R02601, EC 4.2.1.80). Catalysed by 2-keto-4-pentenoate hydratase: mhpD (MRY16398_44950).
* Acetaldehyde <=> Acetyl-CoA. Acetaldehyde + CoA + NAD+ <=> Acetyl-CoA + NADH + H+ (R00228, EC 1.2.1.10). Catalysed by acetaldehyde dehydrogenase / alcohol dehydrogenase: MRY16398_30860.
* 2-Hydroxy-5-methyl-cis,cis-muconate <=> 2-Oxo-5-methyl-cis-muconate (R05389, EC 5.3.2.6). Catalysed by 4-oxalocrotonate tautomerase: MRY16398_25450, pptA.
* Oxaloacetate + Acetyl-CoA <=> Citrate. Citrate + CoA <=> Acetyl-CoA + H2O + Oxaloacetate (R00351, EC 2.3.3.1). Catalysed by citrate synthase: MRY16398_28490, gltA (MRY16398_40410).
* Isocitrate <=> Oxalosuccinate. Isocitrate + NADP+ <=> Oxalosuccinate + NADPH + H+ (R01899, EC 1.1.1.42). Catalysed by isocitrate dehydrogenase: MRY16398_21770.
* Oxalosuccinate <=> 2-Oxoglutarate. Oxalosuccinate <=> 2-Oxoglutarate + CO2 (R00268, EC 1.1.1.42). Catalysed by isocitrate dehydrogenase: MRY16398_21770.
* 2-Oxoglutarate <=> L-Glutamate. L-Glutamate + NADP+ + H2O <=> 2-Oxoglutarate + Ammonia + NADPH + H+ (R00248, EC 1.4.1.13, 1.4.1.4). Catalysed by glutamate dehydrogenase (NADP+): MRY16398_22150; glutamate synthase (NADPH) large chain: MRY16398_05620; glutamate synthase (NADPH) small chain: MRY16398_05610.
* L-Lysine <=> D-Lysine (R00460, EC 5.1.1.10). Catalysed by amino-acid racemase: MRY16398_09730.
* 2-Oxoadipate <=> (R)-2-Hydroxyglutarate. 2-Oxoadipate + Oxygen <=> (R)-2-Hydroxyglutarate + CO2 (R13011, EC 1.13.11.93). Catalysed by 2-oxoadipate dioxygenase/decarboxylase: MRY16398_29760.
* (R)-2-Hydroxyglutarate <=> 2-Oxoglutarate (R13036, EC 1.1.-.-). Catalysed by (R)-2-hydroxyglutarate dehydrogenase: MRY16398_23230.
* 5-Carboxy-2-pentenoyl-CoA <=> (3S)-3-Hydroxyadipyl-CoA. 5-Carboxy-2-pentenoyl-CoA + H2O <=> (3S)-3-Hydroxyadipyl-CoA (R06942, EC 4.2.1.17). Catalysed by 3-hydroxyacyl-CoA dehydrogenase / enoyl-CoA hydratase / 3-hydroxybutyryl-CoA epimerase: fadJ; 3-hydroxyacyl-CoA dehydrogenase / enoyl-CoA hydratase / 3-hydroxybutyryl-CoA epimerase / enoyl-CoA isomerase: fadB.
* (3S)-3-Hydroxyadipyl-CoA <=> 3-Oxoadipyl-CoA. (3S)-3-Hydroxyadipyl-CoA + NAD+ <=> 3-Oxoadipyl-CoA + NADH + H+ (R06941, EC 1.1.1.157, 1.1.1.35). Catalysed by 3-hydroxybutyryl-CoA dehydrogenase: MRY16398_28330; 3-hydroxyacyl-CoA dehydrogenase / enoyl-CoA hydratase / 3-hydroxybutyryl-CoA epimerase: fadJ; 3-hydroxyacyl-CoA dehydrogenase / enoyl-CoA hydratase / 3-hydroxybutyryl-CoA epimerase / enoyl-CoA isomerase: fadB.
* 3-Oxoadipyl-CoA <=> Succinyl-CoA. Succinyl-CoA + Acetyl-CoA <=> CoA + 3-Oxoadipyl-CoA (R00829, EC 2.3.1.16). Catalysed by acetyl-CoA acyltransferase: fadI, fadA.
* Acetate <=> Acetyl-CoA. ATP + Acetate + CoA <=> AMP + Diphosphate + Acetyl-CoA (R00235, EC 6.2.1.1). Catalysed by acetyl-CoA synthetase: acs (MRY16398_52230).
* CO2 <=> Formate. CO2 + Hydrogen <=> Formate (R12754, EC 1.17.98.5). Catalysed by formate dehydrogenase (hydrogenase) / hydrogen-dependent carbon dioxide reductase: MRY16398_11080, fdhF (MRY16398_52170).
* 10-Formyltetrahydrofolate <=> 5,10-Methenyltetrahydrofolate. 5,10-Methenyltetrahydrofolate + H2O <=> 10-Formyltetrahydrofolate + H+ (R01655, EC 3.5.4.9). Catalysed by methylenetetrahydrofolate dehydrogenase (NADP+) / methenyltetrahydrofolate cyclohydrolase: folD (MRY16398_43110).
* 5,10-Methenyltetrahydrofolate <=> 5,10-Methylenetetrahydrofolate. 5,10-Methylenetetrahydrofolate + NADP+ <=> 5,10-Methenyltetrahydrofolate + NADPH (R01220, EC 1.5.1.5). Catalysed by methylenetetrahydrofolate dehydrogenase (NADP+) / methenyltetrahydrofolate cyclohydrolase: folD.
* 5,10-Methylenetetrahydrofolate <=> 5-Methyltetrahydrofolate. 5-Methyltetrahydrofolate + NAD+ <=> 5,10-Methylenetetrahydrofolate + NADH + H+ (R07168, EC 1.5.1.54). Catalysed by methylenetetrahydrofolate reductase (NADH): metF (MRY16398_55070).
* (2R)-3-Sulfolactate <=> 3-Sulfopyruvate. (2R)-3-Sulfolactate + NAD+ <=> 3-Sulfopyruvate + NADH + H+ (R07136, EC 1.1.1.37). Catalysed by malate dehydrogenase: mdh.
* D-Galactonate <=> 2-Dehydro-3-deoxy-D-galactonate. D-Galactonate <=> 2-Dehydro-3-deoxy-D-galactonate + H2O (R03033, EC 4.2.1.6). Catalysed by galactonate dehydratase: dgoD (MRY16398_00120).
* D-Fructose 6-phosphate <=> D-Fructose 1,6-bisphosphate. ATP + D-Fructose 6-phosphate <=> ADP + D-Fructose 1,6-bisphosphate (R00756, EC 2.7.1.11). Catalysed by 6-phosphofructokinase 1: pfkA (MRY16398_55390), pfkA2 (MRY16398_55810); 6-phosphofructokinase 2: pfkB (MRY16398_22600).
* 6-Phospho-D-gluconate <=> 2-Dehydro-3-deoxy-6-phospho-D-gluconate. 6-Phospho-D-gluconate <=> 2-Dehydro-3-deoxy-6-phospho-D-gluconate + H2O (R02036, EC 4.2.1.12). Catalysed by phosphogluconate dehydratase: MRY16398_35600.
* Oxaloacetate <=> Phosphoenolpyruvate. ATP + Oxaloacetate <=> ADP + Phosphoenolpyruvate + CO2 (R00341, EC 4.1.1.49). Catalysed by phosphoenolpyruvate carboxykinase (ATP): pckA (MRY16398_03930).
* (S)-Malate <=> Pyruvate + CO2. (S)-Malate + NADP+ <=> Pyruvate + CO2 + NADPH + H+ (R00216, EC 1.1.1.40). Catalysed by malate dehydrogenase (oxaloacetate-decarboxylating)(NADP+): MRY16398_14550.
* Nitrate <=> Nitrite. Nitrate + Hydroquinone <=> Nitrite + Quinone + H2O (R09497, EC 1.7.5.1). Catalysed by nitrate reductase / nitrite oxidoreductase, alpha subunit: MRY16398_30990; nitrate reductase / nitrite oxidoreductase, beta subunit: MRY16398_30980; nitrate reductase gamma subunit: narI.
* Acetaldehyde <=> Acetate. Acetaldehyde + NAD+ + H2O <=> Acetate + NADH + H+ (R00710, EC 1.2.1.3). Catalysed by aldehyde dehydrogenase (NAD+): MRY16398_27620.
* Acetaldehyde <=> Acetate. Acetaldehyde + NADP+ + H2O <=> Acetate + NADPH + H+ (R00711, EC 1.2.1.-). Catalysed by aldehyde dehydrogenase: MRY16398_33420.
* Acetylene <=> Ethylene. Acetylene + Reduced ferredoxin + 2 H+ + ATP + H2O <=> Ethylene + Oxidized ferredoxin + ADP + Orthophosphate (R05496, EC 1.18.6.1). Catalysed by nitrogenase molybdenum-iron protein alpha chain: nifD (MRY16398_27890); nitrogenase iron protein NifH: nifH (MRY16398_27900); nitrogenase molybdenum-iron protein beta chain: nifK (MRY16398_27880).
* Glycolaldehyde <=> Glycolate. Glycolaldehyde + NAD+ + H2O <=> Glycolate + NADH + H+ (R01333, EC 1.2.1.21). Catalysed by lactaldehyde dehydrogenase / glycolaldehyde dehydrogenase: MRY16398_29920.
* Glycolate <=> Glyoxylate. Glycolate + NADP+ <=> Glyoxylate + NADPH + H+ (R00465, EC 1.1.1.79). Catalysed by glyoxylate/hydroxypyruvate/2-ketogluconate reductase: ghrB; glyoxylate/hydroxypyruvate reductase: ghrA, MRY16398_31730.
* Glycolate <=> Glyoxylate. Glycolate + NAD+ <=> Glyoxylate + NADH + H+ (R00717, EC 1.1.1.29). Catalysed by glycerate dehydrogenase: MRY16398_44940.
* (S)-Malate <=> Glyoxylate. (S)-Malate + CoA <=> Acetyl-CoA + H2O + Glyoxylate (R00472, EC 2.3.3.9). Catalysed by malate synthase: MRY16398_53500.
* Pyruvate <=> Phosphoenolpyruvate. ATP + Pyruvate <=> ADP + Phosphoenolpyruvate (R00200, EC 2.7.1.40). Catalysed by pyruvate kinase: MRY16398_23380, MRY16398_35630.
* Pyruvate <=> Acetyl-CoA. Pyruvate + CoA + NAD+ <=> Acetyl-CoA + CO2 + NADH + H+ (R00209, EC 1.2.1.104). Catalysed by pyruvate dehydrogenase E1 component: aceE (MRY16398_47040); dihydrolipoyl dehydrogenase: lpdA (MRY16398_47020); pyruvate dehydrogenase E2 component (dihydrolipoyllysine-residue acetyltransferase): aceF (MRY16398_47030).
* Pyruvate <=> Acetyl-CoA. Acetyl-CoA + Formate <=> CoA + Pyruvate (R00212, EC 2.3.1.54). Catalysed by formate C-acetyltransferase: MRY16398_38310.
* Pyruvate + Succinate semialdehyde <=> 2,4-Dihydroxyhept-2-enedioate. Succinate semialdehyde + Pyruvate <=> 2,4-Dihydroxyhept-2-enedioate (R01647, EC 4.1.2.52). Catalysed by 4-hydroxy-2-oxoheptanedioate aldolase: MRY16398_44960.
* Succinate semialdehyde <=> Succinate. Succinate semialdehyde + NAD+ + H2O <=> Succinate + NADH + H+ (R00713, EC 1.2.1.16, 1.2.1.24). Catalysed by succinate-semialdehyde dehydrogenase / glutarate-semialdehyde dehydrogenase: MRY16398_05350; succinate-semialdehyde dehydrogenase: MRY16398_27500.
* Succinate semialdehyde <=> Succinate. Succinate semialdehyde + NADP+ + H2O <=> Succinate + NADPH + H+ (R00714, EC 1.2.1.16, 1.2.1.79). Catalysed by succinate-semialdehyde dehydrogenase / glutarate-semialdehyde dehydrogenase: MRY16398_05350; succinate-semialdehyde dehydrogenase: MRY16398_27500.
* (S)-3-Hydroxybutanoyl-CoA <=> Acetoacetyl-CoA. (S)-3-Hydroxybutanoyl-CoA + NADP+ <=> Acetoacetyl-CoA + NADPH + H+ (R01976, EC 1.1.1.157). Catalysed by 3-hydroxybutyryl-CoA dehydrogenase: MRY16398_28330.
* L-Glutamate <=> L-Glutamine. 2 L-Glutamate + NADP+ <=> L-Glutamine + 2-Oxoglutarate + NADPH + H+ (R00114, EC 1.4.1.13). Catalysed by glutamate synthase (NADPH) large chain: MRY16398_05620; glutamate synthase (NADPH) small chain: MRY16398_05610.
* 2-Oxoglutarate <=> Succinyl-CoA. 2-Oxoglutarate + CoA + NAD+ <=> Succinyl-CoA + CO2 + NADH + H+ (R08549, EC 1.2.1.105). Catalysed by 2-oxoglutarate dehydrogenase E1 component: sucA (MRY16398_40360); dihydrolipoyl dehydrogenase: lpdA; 2-oxoglutarate dehydrogenase E2 component (dihydrolipoamide succinyltransferase): sucB (MRY16398_40350).
* 4-Aminobutanoate <=> Succinate semialdehyde. 4-Aminobutanoate + 2-Oxoglutarate <=> Succinate semialdehyde + L-Glutamate (R01648, EC 2.6.1.19). Catalysed by 4-aminobutyrate aminotransferase: MRY16398_03430.
* L-Glutamate <=> L-Glutamyl-tRNA(Glu). tRNA(Glu) + L-Glutamate + ATP <=> L-Glutamyl-tRNA(Glu) + Diphosphate + AMP (R05578, EC 6.1.1.17). Catalysed by glutamyl-tRNA synthetase: gltX (MRY16398_14810).
* L-Glutamyl-tRNA(Glu) <=> (S)-4-Amino-5-oxopentanoate. L-Glutamyl-tRNA(Glu) + NADPH + H+ <=> (S)-4-Amino-5-oxopentanoate + tRNA(Glu) + NADP+ (R04109, EC 1.2.1.70). Catalysed by glutamyl-tRNA reductase: hemA (MRY16398_31250).
* (S)-4-Amino-5-oxopentanoate <=> 5-Aminolevulinate. 5-Aminolevulinate <=> (S)-4-Amino-5-oxopentanoate (R02272, EC 5.4.3.8). Catalysed by glutamate-1-semialdehyde 2,1-aminomutase: hemL (MRY16398_46420).
